SRR9206146.asm1 (Gibbons-Lab/2021_microbiome_course_data): Cofactor and Prosthetic Group Biosynthesis
Organism: an organism or community that the file does not name
123 reactions and 108 genes.
The model file names no subsystems; reactions are grouped by the subsystem or pathway that their identifiers have in BiGG, VMH, KEGG or MetaCyc, so a group may be only a fragment of its pathway.

1. 4-amino-4-deoxychorismate synthase, EC 2.6.1.85
   Chorismate + L-Glutamine => 4-amino-4-deoxychorismate + L-Glutamate  (cytosol)
   Genes: k141_209_4 or k141_209_5 or k141_531_18 or (k141_209_4 and k141_209_5) or (k141_209_5 and k141_327_7) or (k141_209_5 and k141_531_18)

2. 4-aminobenzoate synthase, EC 4.1.3.38
   4-amino-4-deoxychorismate => 4-Aminobenzoate + H+ + Pyruvate  (cytosol)
   Genes: k141_168_3 or k141_209_5 or k141_327_7 or k141_531_17 or k141_531_18

3. Dihydropteroate synthase, EC 2.5.1.15
   4-Aminobenzoate + 6-hydroxymethyl-dihydropterin pyrophosphate => Dihydropteroate + Diphosphate  (cytosol)
   Genes: k141_38_25

4. Dihydrofolate synthase, EC 6.3.2.12, 6.3.2.17
   ATP + Dihydropteroate + L-Glutamate => ADP + 7,8-Dihydrofolate + H+ + Phosphate  (cytosol)
   Genes: k141_315_28

5. Dihydrofolate reductase, EC 1.5.1.3
   7,8-Dihydrofolate + H+ + NADPH <=> NADP+ + 5,6,7,8-Tetrahydrofolate  (cytosol)
   Genes: k141_429_86 or k141_429_87 or k141_74_94

6. 1-deoxy-D-xylulose 5-phosphate synthase, EC 2.2.1.7
   Glyceraldehyde 3-phosphate + H+ + Pyruvate => CO2 + 1-deoxy-D-xylulose 5-phosphate  (cytosol)
   Genes: k141_360_14 or k141_423_18

7. 1-deoxy-D-xylulose reductoisomerase, EC 1.1.1.267
   1-deoxy-D-xylulose 5-phosphate + H+ + NADPH => 2-C-methyl-D-erythritol 4-phosphate + NADP+  (cytosol)
   Genes: k141_237_27

8. 2-C-methyl-D-erythritol 4-phosphate cytidylyltransferase, EC 2.7.7.60
   2-C-methyl-D-erythritol 4-phosphate + CTP + H+ => 4-(cytidine 5'-diphospho)-2-C-methyl-D-erythritol + Diphosphate  (cytosol)
   Genes: k141_199_36 or k141_199_73 or k141_69_49

9. 4-(cytidine 5'-diphospho)-2-C-methyl-D-erythritol kinase, EC 2.7.1.148
   4-(cytidine 5'-diphospho)-2-C-methyl-D-erythritol + ATP => 2-phospho-4-(cytidine 5'-diphospho)-2-C-methyl-D-erythritol + ADP + H+  (cytosol)
   Genes: k141_311_7

10. 2-C-methyl-D-erythritol 2,4-cyclodiphosphate synthase, EC 4.6.1.12
   2-phospho-4-(cytidine 5'-diphospho)-2-C-methyl-D-erythritol => 2-C-methyl-D-erythritol 2,4-cyclodiphosphate + CMP  (cytosol)
   Genes: k141_199_36

11. 2C-methyl-D-erythritol 2,4 cyclodiphosphate dehydratase
   2-C-methyl-D-erythritol 2,4-cyclodiphosphate + NADH => 1-hydroxy-2-methyl-2-(E)-butenyl 4-diphosphate + H2O + NAD+  (cytosol)
   Genes: k141_112_2

12. 1-hydroxy-2-methyl-2-(E)-butenyl 4-diphosphate reductase (dmpp), EC 1.17.1.2
   1-hydroxy-2-methyl-2-(E)-butenyl 4-diphosphate + H+ + NADH => Dimethylallyl diphosphate + H2O + NAD+  (cytosol)
   Genes: k141_389_101 or k141_429_73

13. Dimethylallyltranstransferase, EC 2.5.1.1
   Dimethylallyl diphosphate + Isopentenyl diphosphate => Geranyl diphosphate + Diphosphate  (cytosol)
   Genes: k141_337_59 or k141_429_76

14. Geranyltranstransferase, EC 2.5.1.10
   Geranyl diphosphate + Isopentenyl diphosphate => Farnesyl diphosphate + Diphosphate  (cytosol)
   Genes: k141_218_13 or k141_337_59 or k141_429_76

15. Octaprenyl pyrophosphate synthase, EC 2.5.1.90
   Farnesyl diphosphate + 5 Isopentenyl diphosphate => All-trans-Octaprenyl diphosphate + 5 Diphosphate  (cytosol)
   Genes: k141_337_59

16. 1,4-dihydroxy-2-naphthoate octaprenyltransferase, EC 2.5.1.74
   1,4-Dihydroxy-2-naphthoate + H+ + All-trans-Octaprenyl diphosphate => 2-Demethylmenaquinol 8 + CO2 + Diphosphate  (cytosol)
   Genes: k141_429_122

17. S-adenosylmethione:2-demthylmenaquinole methyltransferase (menaquinone 8), EC 2.1.1.163
   2-Demethylmenaquinol 8 + S-Adenosyl-L-methionine => S-Adenosyl-L-homocysteine + H+ + Menaquinol 8  (cytosol)
   Genes: k141_60_61

18. Undecaprenyl diphosphate synthase, EC 2.5.1.31
   Farnesyl diphosphate + 8 Isopentenyl diphosphate + H+ => 8 Diphosphate + Undecaprenyl diphosphate  (cytosol)
   Genes: k141_218_13 or (k141_218_13 and k141_337_59)

19. 1-hydroxy-2-methyl-2-(E)-butenyl 4-diphosphate reductase (ipdp), EC 1.17.1.2
   1-hydroxy-2-methyl-2-(E)-butenyl 4-diphosphate + H+ + NADH => H2O + Isopentenyl diphosphate + NAD+  (cytosol)
   Genes: k141_389_101

20. Pyridoxine 5'-phosphate synthase
   1-deoxy-D-xylulose 5-phosphate + NAD+ + O-Phospho-4-hydroxy-L-threonine => CO2 + 2 H2O + H+ + NADH + Pyridoxine 5'-phosphate + Phosphate  (cytosol)
   Genes: k141_389_73 or (k141_199_68 and k141_389_73)

21. Pyridoxine 5'-phosphate oxidase, EC 1.4.3.5
   O2 + Pyridoxine 5'-phosphate => Hydrogen peroxide + Pyridoxal 5'-phosphate  (cytosol)
   Genes: k141_227_66

22. D-alanine transaminase
   D-Alanine + Pyridoxal 5'-phosphate => Pyridoxamine 5'-phosphate + Pyruvate  (cytosol)
   Genes: k141_372_70

23. Pyridoxamine 5'-phosphate oxidase, EC 1.4.3.5
   H2O + O2 + Pyridoxamine 5'-phosphate => Hydrogen peroxide + Ammonium + Pyridoxal 5'-phosphate  (cytosol)
   Genes: k141_227_66

24. Alanine transaminase
   L-Alanine + Pyridoxal 5'-phosphate => Pyridoxamine 5'-phosphate + Pyruvate  (cytosol)
   Genes: k141_372_70

25. Pyridoxal 5-phosphate phosphatase, EC 3.1.3.74
   H2O + Pyridoxal 5'-phosphate => Phosphate + Pyridoxal  (cytosol)
   Genes: k141_327_8

26. Pyridoxine 5-phosphate phosphatase, EC 3.1.3.74
   H2O + Pyridoxine 5'-phosphate => Phosphate + Pyridoxine  (cytosol)
   Genes: k141_327_8

27. Pyridoxine kinase, EC 2.7.1.35
   ATP + Pyridoxine => ADP + H+ + Pyridoxine 5'-phosphate  (cytosol)
   Genes: k141_74_11

28. Thiazole phosphate synthesis
   ATP + L-Cysteine + 1-deoxy-D-xylulose 5-phosphate + L-Tyrosine => 4-Hydroxy-benzyl alcohol + 4-Methyl-5-(2-phosphoethyl)-thiazole + L-Alanine + AMP + CO2 + H2O + H+ + Diphosphate  (cytosol)
   Genes: k141_134_34 or k141_476_4 or k141_476_7 or k141_528_5 or (k141_476_4 and k141_528_5) or (k141_476_7 and k141_528_5) or (k141_476_4 and k141_476_5 and k141_476_7) or (k141_476_4 and k141_476_5 and k141_476_7 and k141_476_9)

29. Thiamine-phosphate diphosphorylase, EC 2.5.1.3
   2-Methyl-4-amino-5-hydroxymethylpyrimidine diphosphate + 4-Methyl-5-(2-phosphoethyl)-thiazole + H+ => Diphosphate + Thiamin monophosphate  (cytosol)
   Genes: k141_271_6 or k141_476_8

30. Thiamine-phosphate kinase, EC 2.7.4.16
   ATP + Thiamin monophosphate => ADP + Thiamine diphosphate  (cytosol)
   Genes: k141_419_4

31. 2-oxoglutarate decarboxylase, EC 4.1.1.71
   2-Oxoglutarate + H+ + Thiamine diphosphate => CO2 + Succinate semialdehyde-thiamin diphosphate anion  (cytosol)
   Genes: k141_327_6

32. 2-succinyl-6-hydroxy-2,4-cyclohexadiene 1-carboxylate synthase
   Isochorismate + Succinate semialdehyde-thiamin diphosphate anion => 2-Succinyl-6-hydroxy-2,4-cyclohexadiene-1-carboxylate + Pyruvate + Thiamine diphosphate  (cytosol)
   Genes: k141_327_6

33. O-succinylbenzoate-CoA synthase, EC 4.2.1.113
   2-Succinyl-6-hydroxy-2,4-cyclohexadiene-1-carboxylate => H2O + O-Succinylbenzoate  (cytosol)

34. O-succinylbenzoate-CoA ligase, EC 6.2.1.26
   ATP + CoA + O-Succinylbenzoate => AMP + Diphosphate + O-Succinylbenzoyl-CoA  (cytosol)
   Genes: k141_480_6

35. 1,4-dihydroxy-2-napthoyl-CoA synthase
   H+ + O-Succinylbenzoyl-CoA => 1,4-dihydroxy-2-napthoyl-CoA + H2O  (cytosol)
   Genes: k141_327_5

36. 1,4-dihydroxy-2-napthoyl-CoA thioesterase
   1,4-dihydroxy-2-napthoyl-CoA + H2O => CoA + 1,4-Dihydroxy-2-naphthoate + H+  (cytosol)
   Genes: k141_327_8

37. Naphthoate synthase, EC 4.1.3.36
   O-Succinylbenzoyl-CoA => CoA + 1,4-Dihydroxy-2-naphthoate  (cytosol)
   Genes: k141_327_5

38. Thiamin pyrophosphatase, EC 3.6.1.-, 3.6.1.15
   H2O + Thiamine diphosphate => H+ + Phosphate + Thiamin monophosphate  (cytosol)
   Genes: k141_40_18

39. 8-amino-7-oxononanoate synthase, EC 2.3.1.47
   L-Alanine + H+ + Pimeloyl-CoA <=> 8-Amino-7-oxononanoate + CO2 + CoA  (cytosol)
   Genes: k141_250_23 or k141_260_18 or k141_423_51

40. Adenosylmethionine-8-amino-7-oxononanoate transaminase, EC 2.6.1.62
   8-Amino-7-oxononanoate + S-Adenosyl-L-methionine <=> S-Adenosyl-4-methylthio-2-oxobutanoate + 7,8-Diaminononanoate  (cytosol)
   Genes: k141_260_17

41. Dethiobiotin synthase, EC 6.3.3.3
   ATP + CO2 + 7,8-Diaminononanoate => ADP + Dethiobiotin + 3 H+ + Phosphate  (cytosol)
   Genes: k141_260_21

42. Biotin synthase (ala-L producing)
   L-Cysteine + Dethiobiotin <=> L-Alanine + Biotin + 2 H+  (cytosol)
   Genes: k141_260_17

43. Biotin synthase, EC 2.8.1.6
   Dethiobiotin + 2 Sulfur <=> Biotin + Hydrogen sulfide  (cytosol)
   Genes: k141_134_33 or k141_260_17

44. Biotin synthase, EC 2.8.1.6
   S-Adenosyl-L-methionine + Dethiobiotin + Sulfur => Biotin + 5'-Deoxyadenosine + H+ + L-Methionine  (cytosol)
   Genes: k141_260_17

45. 5'-deoxyadenosine nuclosidase
   5'-Deoxyadenosine + H2O => 5'-deoxyribose + Adenine  (cytosol)

46. DTBTST
   2 S-Adenosyl-L-methionine + Dethiobiotin + Sulfur => Biotin + 2 5'-Deoxyadenosine + 2 L-Methionine  (cytosol)
   Genes: k141_260_17

47. Glutamyl-tRNA synthetase, EC 6.1.1.17, 6.1.1.24
   ATP + L-Glutamate + TRNA (Glu) => AMP + L-Glutamyl-tRNA(Glu) + Diphosphate  (cytosol)
   Genes: k141_315_18 or k141_353_8

48. Glutamyl-tRNA reductase, EC 1.2.1.70
   L-Glutamyl-tRNA(Glu) + H+ + NADPH => L-Glutamate 1-semialdehyde + NADP+ + TRNA (Glu)  (cytosol)

49. Glutamate-1-semialdehyde aminotransferase, EC 5.4.3.8
   L-Glutamate 1-semialdehyde <=> 5-Amino-4-oxopentanoate  (cytosol)

50. Porphobilinogen synthase, EC 4.2.1.24
   2 5-Amino-4-oxopentanoate => 2 H2O + H+ + Porphobilinogen  (cytosol)

51. O-Phospho-4-hydroxy-L-threonine:2-oxoglutarate aminotransferase, EC 2.6.1.52
   L-Glutamate + 2-Oxo-3-hydroxy-4-phosphobutanoate <=> 2-Oxoglutarate + O-Phospho-4-hydroxy-L-threonine  (cytosol)
   Genes: k141_532_110

52. 2-succinyl-5-enolpyruvyl-6-hydroxy-3-cyclohexene-1-carboxylate synthase, EC 2.2.1.9
   2-Oxoglutarate + H+ + Isochorismate => 2-succinyl-5-enolpyruvyl-6-hydroxy-3-cyclohexene-1-carboxylate + CO2  (cytosol)
   Genes: k141_327_6

53. 2-succinyl-6-hydroxy-2,4-cyclohexadiene 1-carboxylate synthase, EC 4.2.99.20
   2-succinyl-5-enolpyruvyl-6-hydroxy-3-cyclohexene-1-carboxylate => 2-Succinyl-6-hydroxy-2,4-cyclohexadiene-1-carboxylate + Pyruvate  (cytosol)
   Genes: k141_327_6

54. 4-Hydroxy-L-threonine synthase, EC 4.2.3.1
   H2O + O-Phospho-4-hydroxy-L-threonine => 4-Hydroxy-L-threonine + Phosphate  (cytosol)
   Genes: k141_202_31

55. 4-Hydroxy-L-threonine kinase, EC 2.7.1
   4-Hydroxy-L-threonine + ATP => ADP + H+ + O-Phospho-4-hydroxy-L-threonine  (cytosol)

56. 4-amino-2-methyl-5-phosphomethylpyrimidine synthetase
   5-amino-1-(5-phospho-D-ribosyl)imidazole + H2O + NAD+ => 4-Amino-2-methyl-5-phosphomethylpyrimidine + 2 Formate + 3 H+ + NADH  (cytosol)
   Genes: k141_476_6

57. Phosphomethylpyrimidine kinase, EC 2.7.4.7
   4-Amino-2-methyl-5-phosphomethylpyrimidine + ATP => 2-Methyl-4-amino-5-hydroxymethylpyrimidine diphosphate + ADP  (cytosol)
   Genes: k141_271_6 or k141_74_11

58. Aspartate 1-decarboxylase, EC 4.1.1.11, 4.1.1.15
   L-Aspartate + H+ => Beta-Alanine + CO2  (cytosol)
   Genes: k141_112_55 or k141_389_136

59. Pantothenate synthase, EC 6.3.2.1
   Beta-Alanine + ATP + (R)-Pantoate => AMP + H+ + (R)-Pantothenate + Diphosphate  (cytosol)
   Genes: k141_389_137

60. Pantothenate kinase, EC 2.7.1.33
   ATP + (R)-Pantothenate => D-4'-Phosphopantothenate + ADP + H+  (cytosol)

61. Phosphopantothenate-cysteine ligase, EC 6.3.2.5
   D-4'-Phosphopantothenate + CTP + L-Cysteine => N-((R)-4-Phosphopantothenoyl)-L-cysteine + CMP + H+ + Diphosphate  (cytosol)
   Genes: k141_423_60

62. Phosphopantothenoylcysteine decarboxylase, EC 4.1.1.36
   N-((R)-4-Phosphopantothenoyl)-L-cysteine + H+ => CO2 + Pantetheine 4'-phosphate  (cytosol)
   Genes: k141_423_60

63. Pantetheine-phosphate adenylyltransferase, EC 2.7.7.3
   ATP + H+ + Pantetheine 4'-phosphate => Dephospho-CoA + Diphosphate  (cytosol)
   Genes: k141_123_3 or k141_270_45

64. Dephospho-CoA kinase, EC 2.7.1.24
   ATP + Dephospho-CoA => ADP + CoA + H+  (cytosol)
   Genes: k141_122_3

65. L-aspartate oxidase
   L-Aspartate + Ubiquinone-8 => H+ + Iminoaspartate + Ubiquinol-8  (cytosol)
   Genes: k141_452_25

66. Quinolinate synthase, EC 2.5.1.72
   Dihydroxyacetone phosphate + Iminoaspartate => 2 H2O + Phosphate + Quinolinate  (cytosol)
   Genes: k141_452_12

67. Nicotinate-nucleotide diphosphorylase (carboxylating), EC 2.4.2.19
   2 H+ + 5-Phospho-alpha-D-ribose 1-diphosphate + Quinolinate => CO2 + Nicotinate D-ribonucleotide + Diphosphate  (cytosol)
   Genes: k141_227_50

68. L-aspartate oxidase
   L-Aspartate + Menaquinone 8 => H+ + Iminoaspartate + Menaquinol 8  (cytosol)
   Genes: k141_452_25

69. L-aspartate oxidase, EC 1.5.99
   L-Aspartate + Fumarate => H+ + Iminoaspartate + Succinate  (cytosol)
   Genes: k141_452_25

70. L-aspartate oxidase, EC 1.4.3.16
   L-Aspartate + O2 => Hydrogen peroxide + H+ + Iminoaspartate  (cytosol)
   Genes: k141_452_25

71. 6-carboxyhexanoate-CoA ligase, EC 6.2.1.14
   ATP + CoA + Pimelate => AMP + Pimeloyl-CoA + Diphosphate  (cytosol)

72. 3,4-Dihydroxy-2-butanone-4-phosphate synthase, EC 4.1.99.12
   D-Ribulose 5-phosphate => 3,4-dihydroxy-2-butanone 4-phosphate + Formate  (cytosol)
   Genes: k141_457_1

73. Riboflavin synthase, EC 2.5.1.78, 2.5.1.9
   4-(1-D-Ribitylamino)-5-aminouracil + 3,4-dihydroxy-2-butanone 4-phosphate => 6,7-Dimethyl-8-(1-D-ribityl)lumazine + 2 H2O + Phosphate  (cytosol)
   Genes: k141_315_10 or k141_60_23 or (k141_315_10 and k141_60_23)

74. Riboflavin synthase, EC 2.5.1.9
   2 6,7-Dimethyl-8-(1-D-ribityl)lumazine => 4-(1-D-Ribitylamino)-5-aminouracil + Riboflavin C17H20N4O6  (cytosol)
   Genes: k141_315_10 or k141_60_23 or (k141_315_10 and k141_60_23)

75. Riboflavin kinase, EC 2.7.1.26
   ATP + Riboflavin C17H20N4O6 => ADP + FMN C17H19N4O9P + H+  (cytosol)
   Genes: k141_112_28

76. FMN adenylyltransferase, EC 2.7.7.2
   ATP + FMN C17H19N4O9P + H+ => FAD + Diphosphate  (cytosol)
   Genes: k141_112_28

77. FMN reductase, EC 1.5.1.-, 1.5.1.38, 1.5.1.39
   FMN C17H19N4O9P + H+ + NADPH => Reduced FMN + NADP+  (cytosol)
   Genes: k141_318_1 or k141_423_9

78. 2,3-dihydroxybenzoylserine hydrolase
   2,3-dihydroxybenzoylserine + H2O => 2,3-Dihydroxybenzoate + L-Serine  (cytosol)

79. 2,3-dihydro-2,3-dihydroxybenzoate dehydrogenase, EC 1.3.1.28
   2,3-Dihydro-2,3-dihydroxybenzoate + NAD+ <=> 2,3-Dihydroxybenzoate + H+ + NADH  (cytosol)
   Genes: k141_74_94

80. 1-Deoxy-D-xylulose kinase, EC 2.7.1
   ATP + 1-deoxy-D-xylulose => ADP + 1-deoxy-D-xylulose 5-phosphate + H+  (cytosol)
   Genes: k141_271_8 or k141_389_21

81. Erythrose 4-phosphate dehydrogenase, EC 1.2.1.72
   D-Erythrose 4-phosphate + H2O + NAD+ <=> 4-Phospho-D-erythronate + 2 H+ + NADH  (cytosol)
   Genes: k141_60_13

82. Erythronate 4-phosphate (4per) dehydrogenase, EC 1.1.1.290
   4-Phospho-D-erythronate + NAD+ <=> H+ + NADH + 2-Oxo-3-hydroxy-4-phosphobutanoate  (cytosol)
   Genes: k141_227_64 or k141_51_17

83. GDP diphosphokinase, EC 2.7.6.5
   ATP + GDP => AMP + H+ + Guanosine 3',5'-bis(diphosphate)  (cytosol)
   Genes: k141_372_107 or k141_517_54

84. Guanosine-3',5'-bis(diphosphate) 3'-diphosphatase, EC 3.1.7.2
   H2O + Guanosine 3',5'-bis(diphosphate) => GDP + Diphosphate  (cytosol)
   Genes: k141_389_96 or k141_517_54

85. Glutathione oxidoreductase, EC 1.8.1.7
   Oxidized glutathione + H+ + NADPH <=> 2 Reduced glutathione + NADP+  (cytosol)
   Genes: k141_227_31 or k141_458_7

86. Glutathione hydralase (periplasmic), EC 3.4.19.13
   Reduced glutathione + H2O => Cys Gly + L-Glutamate  (periplasm)

87. GTP cyclohydrolase I, EC 3.5.4.16
   GTP + H2O => 2-Amino-4-hydroxy-6-(erythro-1,2,3-trihydroxypropyl)dihydropteridine triphosphate + Formate + H+  (cytosol)
   Genes: k141_199_81

88. Dihydroneopterin triphosphate pyrophosphatase, EC 3.6.1.67
   2-Amino-4-hydroxy-6-(erythro-1,2,3-trihydroxypropyl)dihydropteridine triphosphate + H2O => Dihydroneopterin monophosphate + H+ + Diphosphate  (cytosol)
   Genes: k141_134_46 or k141_204_102 or k141_532_126 or k141_80_3

89. Dihydroneopterin monophosphate dephosphorylase, EC 3.6.1.-
   Dihydroneopterin monophosphate + H2O => Dihydroneopterin + Phosphate  (cytosol)
   Genes: k141_134_46 or k141_204_102 or k141_271_18 or k141_532_126

90. Dihydroneopterin aldolase reversible, EC 4.1.2.25
   Dihydroneopterin <=> 6-hydroxymethyl dihydropterin + Glycolaldehyde  (cytosol)
   Genes: k141_332_3

91. 6-hydroxymethyl-dihydropterin pyrophosphokinase, EC 2.7.6.3
   6-hydroxymethyl dihydropterin + ATP => 6-hydroxymethyl-dihydropterin pyrophosphate + AMP + H+  (cytosol)
   Genes: k141_337_12 or k141_38_25

92. GTP cyclohydrolase II (25drapp), EC 3.5.4.25
   GTP + 3 H2O => 2,5-Diamino-6-(ribosylamino)-4-(3H)-pyrimidinone 5'-phosphate + Formate + 2 H+ + Diphosphate  (cytosol)
   Genes: k141_457_1

93. Diaminohydroxyphosphoribosylaminopryrimidine deaminase (25drapp), EC 3.5.4.26
   2,5-Diamino-6-(ribosylamino)-4-(3H)-pyrimidinone 5'-phosphate + H2O + H+ => 5-Amino-6-(5'-phosphoribosylamino)uracil + Ammonium  (cytosol)
   Genes: k141_218_15

94. 5-amino-6-(5-phosphoribosylamino)uracil reductase, EC 1.1.1.193
   5-Amino-6-(5'-phosphoribosylamino)uracil + H+ + NADPH => 5-Amino-6-(5'-phosphoribitylamino)uracil + NADP+  (cytosol)
   Genes: k141_218_15

95. Pyrimidine phosphatase, EC 3.1.3.-, 3.1.3.104
   5-Amino-6-(5'-phosphoribitylamino)uracil + H2O => 4-(1-D-Ribitylamino)-5-aminouracil + Phosphate  (cytosol)
   Genes: k141_418_11 or (k141_315_10 and k141_60_23)

96. GTP diphosphokinase, EC 2.7.6.5
   ATP + GTP => AMP + Guanosine 3'-diphosphate 5'-triphosphate + H+  (cytosol)
   Genes: k141_372_107 or k141_517_54

97. Guanosine 3'-diphosphate 5'-triphosphate 3'-diphosphatase, EC 3.1.7.2
   Guanosine 3'-diphosphate 5'-triphosphate + H2O => GTP + Diphosphate  (cytosol)
   Genes: k141_389_96 or k141_517_54

98. Hydroxyethylthiazole kinase, EC 2.7.1.50
   4-Methyl-5-(2-hydroxyethyl)-thiazole + ATP => 4-Methyl-5-(2-phosphoethyl)-thiazole + ADP + H+  (cytosol)
   Genes: k141_134_34 or k141_476_8

99. Hydroxymethylpyrimidine kinase (ATP), EC 2.7.1.49
   4-Amino-5-hydroxymethyl-2-methylpyrimidine + ATP => 4-Amino-2-methyl-5-phosphomethylpyrimidine + ADP + H+  (cytosol)
   Genes: k141_271_6

100. Isochorismate synthase, EC 5.4.4.2
   Chorismate <=> Isochorismate  (cytosol)
   Genes: k141_327_6 or k141_327_7 or k141_531_18

101. Isochorismatase, EC 3.3.2.1
   H2O + Isochorismate => 2,3-Dihydro-2,3-dihydroxybenzoate + Pyruvate  (cytosol)

102. Lipoate-ATP adenylate transferase, EC 2.7.7.63, 6.3.1.20
   ATP + Lipoate + H+ => Lipoyl-AMP + Diphosphate  (cytosol)
   Genes: k141_146_5

103. Lipoyl-adenylate protein ligase
   Lipoyl-AMP => AMP + Lipoate (protein bound)  (cytosol)
   Genes: k141_146_5

104. L threonine kinase, EC 2.7.1.177
   ATP + L-Threonine => ADP + H+ + L-Threonine O-3-phosphate  (cytosol)
   Genes: k141_474_6

105. 3-methyl-2-oxobutanoate hydroxymethyltransferase, EC 2.1.2.11
   3-Methyl-2-oxobutanoate + H2O + 5,10-Methylenetetrahydrofolate => 2-Dehydropantoate + 5,6,7,8-Tetrahydrofolate  (cytosol)
   Genes: k141_372_109

106. 2-dehydropantoate 2-reductase, EC 1.1.1.169
   2-Dehydropantoate + H+ + NADPH => NADP+ + (R)-Pantoate  (cytosol)
   Genes: k141_429_61

107. NAD diphosphatase, EC 3.6.1.22, 3.6.1.9
   H2O + NAD+ => AMP + 2 H+ + NMN  (cytosol)
   Genes: k141_16_3 or k141_227_33 or k141_270_33

108. Nicotinamide-nucleotide adenylyltransferase, EC 2.7.7.1, 2.7.7.18
   ATP + H+ + NMN => NAD+ + Diphosphate  (cytosol)
   Genes: k141_429_173

109. Nicotinamide-nucleotide amidase, EC 3.5.1.42
   H2O + NMN => Ammonium + Nicotinate D-ribonucleotide  (cytosol)
   Genes: k141_150_2

110. NAD kinase, EC 2.7.1.23
   ATP + NAD+ => ADP + H+ + NADP+  (cytosol)
   Genes: k141_199_67

111. NAD synthase (nh3), EC 6.3.1.5, 6.3.5.1
   ATP + Deamino-NAD+ + Ammonium => AMP + H+ + NAD+ + Diphosphate  (cytosol)
   Genes: k141_78_1

112. Nicotinic acid mononucleotide pyrophosphorylase, EC 6.3.4.21
   ATP + H2O + Nicotinate + 5-Phospho-alpha-D-ribose 1-diphosphate => ADP + Nicotinate D-ribonucleotide + Phosphate + Diphosphate  (cytosol)
   Genes: k141_335_46

113. Pyridoxamine kinase, EC 2.7.1.35
   ATP + Pyridoxamine => ADP + H+ + Pyridoxamine 5'-phosphate  (cytosol)
   Genes: k141_74_11

114. Tyrosine lyase, EC 4.1.99.19
   S-Adenosyl-L-methionine + NADPH + L-Tyrosine => P-Cresol + 5'-Deoxyadenosine + Dehydroglycine + H+ + L-Methionine + NADP+  (cytosol)
   Genes: k141_476_7

115. Uroporphyrinogen-III synthase, EC 4.2.1.75
   Hydroxymethylbilane => H2O + Uroporphyrinogen III  (cytosol)

116. Uroporphyrinogen methyltransferase, EC 2.1.1.107
   2 S-Adenosyl-L-methionine + Uroporphyrinogen III => 2 S-Adenosyl-L-homocysteine + Dihydrosirohydrochlorin + H+  (cytosol)
   Genes: k141_291_2

117. Sirohydrochlorin dehydrogenase (NAD), EC 1.3.1.76
   Dihydrosirohydrochlorin + NAD+ => H+ + NADH + Sirohydrochlorin  (cytosol)
   Genes: k141_291_2

118. Sirohydrochlorin ferrochelatase, EC 4.99.1.4
   Fe2+ + Sirohydrochlorin => 3 H+ + Siroheme  (cytosol)
   Genes: k141_291_2

119. Uroporphyrinogen decarboxylase (uroporphyrinogen III), EC 4.1.1.37
   4 H+ + Uroporphyrinogen III => 4 CO2 + Coproporphyrinogen III  (cytosol)

120. Coproporphyrinogen oxidase (O2 required), EC 1.3.3.3
   Coproporphyrinogen III + 2 H+ + O2 => 2 CO2 + 2 H2O + Protoporphyrinogen IX  (cytosol)
   Genes: k141_409_30

121. Protoporphyrinogen oxidase (aerobic), EC 1.3.3.4
   1.5 O2 + Protoporphyrinogen IX => 3 H2O + Protoporphyrin  (cytosol)
   Genes: k141_218_16

122. Ferrochelatase, EC 4.99.1.1
   Fe2+ + Protoporphyrin => 2 H+ + Protoheme  (cytosol)
   Genes: k141_532_41

123. Oxygen Independent coproporphyrinogen-III oxidase, EC 1.3.98.3, 1.3.99.22
   2 S-Adenosyl-L-methionine + Coproporphyrinogen III => 2 CO2 + 2 5'-Deoxyadenosine + 2 L-Methionine + Protoporphyrinogen IX  (cytosol)
   Genes: k141_409_30

Genes: k141_202_31, k141_168_3, k141_209_5, k141_327_7, k141_531_17, k141_531_18, k141_209_4, k141_372_70, k141_260_17, k141_60_61, k141_476_6, k141_250_23, k141_260_18, k141_423_51, k141_218_15, k141_112_55, k141_389_136, k141_452_25, k141_134_33, k141_311_7, k141_409_30, k141_457_1, k141_260_21, k141_74_94, k141_429_86, k141_429_87, k141_315_28, k141_429_122, k141_327_5, k141_327_8, k141_332_3, k141_38_25, k141_337_59, k141_429_76, k141_389_101, k141_429_73, k141_134_46, k141_204_102, k141_271_18, k141_532_126, k141_80_3, k141_122_3, k141_429_61, k141_237_27, k141_360_14, k141_423_18, k141_271_8, k141_389_21, k141_60_13, k141_532_41, k141_112_28, k141_318_1, k141_423_9, k141_372_107, k141_517_54, k141_389_96, k141_315_18, k141_353_8, k141_218_13, k141_227_31, k141_458_7, k141_199_81, k141_134_34, k141_476_8, k141_271_6, k141_337_12, k141_327_6, k141_146_5, k141_474_6, k141_112_2, k141_199_36, k141_199_73, k141_69_49, k141_372_109, k141_16_3, k141_227_33, k141_270_33, k141_199_67, k141_78_1, k141_335_46, k141_429_173, k141_150_2, k141_227_50, k141_532_110, k141_389_137, k141_227_66, k141_389_73, k141_199_68, k141_227_64, k141_51_17, k141_418_11, k141_315_10, k141_60_23, k141_74_11, k141_423_60, k141_218_16, k141_123_3, k141_270_45, k141_452_12, k141_291_2, k141_480_6, k141_40_18, k141_476_4, k141_476_7, k141_528_5, k141_476_5, k141_476_9, k141_419_4